blankName (saracardoso/Metabolic_Models): Thiamine metabolism
Organism: Homo sapiens
6 reactions and 3 genes.

1. MAR08744
   H2O + thiamin-PP → H+ + Pi + thiamin-P  (mitochondria)
   Genes: NTPCR

2. MAR04204, EC 2.7.6.2
   ATP + thiamin → AMP + H+ + thiamin-PP  (cytosol)
   Genes: TPK1

3. MAR04206, EC 2.7.6.2
   ATP + thiamin-PP → ADP + thiamin-PPP  (cytosol)
   Genes: TPK1 Closed in the default model.

4. MAR04207, EC 3.6.1.28
   H2O + thiamin-PPP → H+ + Pi + thiamin-PP  (cytosol)
   Genes: THTPA Closed in the default model.

5. MAR04208, EC 3.6.1.15
   H2O + thiamin-PP → H+ + Pi + thiamin-P  (cytosol)
   Genes: NTPCR

6. MAR08748
   H2O + thiamin-P → Pi + thiamin  (cytosol) Closed in the default model.

Genes: TPK1, THTPA, NTPCR